peptidoglycan maturation (meso-diaminopimelate containing) in an organism or community that the file does not name
Subsystem of GCA_002222615.2 (dienerlab/2026_strain_course), a genome-scale metabolic model of an organism or community that the file does not name. It holds 5 reactions and 2 genes.

1. murein D,D-carboxypeptidase (murein5p5p) (periplasm), EC 3.4.16.4
   H2O + two linked disacharide pentapeptide murein units (uncrosslinked, middle of chain) <=> D-Alanine + two linked disacharide pentapeptide and tetrapeptide murein units (uncrosslinked, middle of chain)  (cytosol)
   Genes: CP022412_2_1151 or CP022412_2_2587

2. murein D,D-carboxypeptidase (murein5px4p) (periplasm), EC 3.4.16.4
   D-Alanine + two disacharide linked murein units, tetrapeptide corsslinked tetrapeptide (A2pm->D-ala) (middle of chain) => H2O + two disacharide linked murein units, pentapeptide crosslinked tetrapeptide (A2pm->D-ala) (middle of chain)  (cytosol)
   Genes: CP022412_2_1151 or CP022412_2_2587

3. murein D,D-carboxypeptidase (murein5px4px4p) (periplasm), EC 3.4.16.4
   D-Alanine + three disacharide linked murein units (tetrapeptide crosslinked tetrapeptide (A2pm->D-ala) & tetrapeptide corsslinked tetrapeptide (A2pm->D-ala)) (middle of chain) => H2O + three disacharide linked murein units (pentapeptide crosslinked tetrapeptide (A2pm->D-ala) tetrapeptide corsslinked tetrapeptide (A2pm->D-ala)) (middle of chain)  (cytosol)
   Genes: CP022412_2_1151 or CP022412_2_2587

4. murein D,D-carboxypeptidase (murein5p4p) (periplasm), EC 3.4.16.4
   H2O + two linked disacharide pentapeptide and tetrapeptide murein units (uncrosslinked, middle of chain) <=> D-Alanine + two linked disacharide tetrapeptide murein units (uncrosslinked, middle of chain)  (cytosol)
   Genes: CP022412_2_1151 or CP022412_2_2587

5. murein D,D-carboxypeptidase (murein5p3p) (periplasm), EC 3.4.16.4
   H2O + two linked disacharide pentapeptide and tripeptide murein units (uncrosslinked, middle of chain) <=> D-Alanine + two linked disacharide tetrapeptide and tripeptide murein units (uncrosslinked, middle of chain)  (cytosol)
   Genes: CP022412_2_1151 or CP022412_2_2587

Genes: CP022412_2_1151, CP022412_2_2587